Oxidative phosphate pentose cycle in an organism or community that the file does not name
Subsystem of Model Exported from COBRA Toolbox (emilpaulitz/PCM), a genome-scale metabolic model of an organism or community that the file does not name. It holds 8 reactions and 20 genes.

1. alpha-D-Glucose 6-phosphate ketol-isomerase, EC 5.3.1.9, 5.1.3.15
   alpha-D-Glucose 6-phosphate <-> 2 H+, proton + beta-D-glucose 6-phosphate  (chloroplast)
   Genes: LOC117843611 or lcl_NC_048264.1_prot_XP_034580152.1_2732

2. D-xylulose-5-phosphate:thiamin diphosphate glycolaldehydetransferase;, EC 2.2.1.1
   ThPP, Thiamine pyrophosphate + 2 H+, proton + Xylulose 5-phosphate <-> Glyceraldehyde 3-phosphate + alpha,beta-Dihydroxyethyl-TPP  (chloroplast)
   Genes: LOC117852393 or LOC117856847 or lcl_NC_048266.1_prot_XP_034590363.1_272 or lcl_NC_048266.1_prot_XP_034591587.1_277

3. sedoheptulose-7-phosphate:D-glyceraldehyde-3-phosphate glyceronetransferase, EC 2.2.1.2
   2 H+, proton + Glyceraldehyde 3-phosphate + Sedoheptulose 7-phosphate <-> D-Fructose 6-phosphate + Erythrose 4-phosphate  (chloroplast)
   Genes: LOC117857288 or lcl_NC_048267.1_prot_XP_034595765.1_5064 or lcl_NC_048267.1_prot_XP_034595767.1_5065

4. alpha-D-Glucose 6-phosphate ketol-isomerase, EC 5.3.1.9
   alpha-D-Glucose 6-phosphate <-> D-Fructose 6-phosphate  (chloroplast)
   Genes: LOC117843611 or lcl_NC_048264.1_prot_XP_034580152.1_2732

5. D-sedoheptulose-7-phosphate:thiamin diphosphate glycolaldehydetransferase, EC 2.2.1.1
   ThPP, Thiamine pyrophosphate + 2 H+, proton + Sedoheptulose 7-phosphate <-> D-Ribose 5-phosphate + alpha,beta-Dihydroxyethyl-TPP  (chloroplast)
   Genes: LOC117852393 or LOC117856847 or lcl_NC_048266.1_prot_XP_034590363.1_272 or lcl_NC_048266.1_prot_XP_034591587.1_277

6. D-ribose-5-phosphate aldose-ketose-isomerase, EC 5.3.1.6
   D-Ribose 5-phosphate <-> Ribulose 5-phosphate  (chloroplast)
   Genes: LOC117843523

7. D-Ribulose-5-phosphate 3-epimerase, EC 5.1.3.1
   Ribulose 5-phosphate <-> Xylulose 5-phosphate  (chloroplast)
   Genes: LOC117837357 or lcl_NC_048271.1_prot_XP_034572857.1_5966

8. beta-D-glucose-6-phosphate:NADP+ 1-oxoreductase, EC 1.1.1.49
   NADP+ + beta-D-glucose 6-phosphate -> NADPH + H+, proton + Glucono-delta-lactone-6-phosphate  (chloroplast)
   Genes: LOC117837487 or LOC117839537 or LOC117863960 or lcl_NC_048269.1_prot_XP_034603789.1_342 or lcl_NC_048271.1_prot_XP_034575777.1_4092 or lcl_NC_048271.1_prot_XP_034575778.1_4094 or lcl_NC_048271.1_prot_XP_034575779.1_4093 or lcl_NC_048271.1_prot_XP_034575780.1_4095